CoA synthesis in Escherichia coli EC4436
Subsystem of AGORA2 Escherichia coli EC4436, a genome-scale metabolic model of Escherichia coli EC4436, version 2.01. It holds 13 reactions and 12 genes.

1. ATP:Pantothenate 4-Phosphotransferase (r0578), EC 2.7.1.33
   ATP + pantetheine <-> ADP + H+ + Pantetheine 4-phosphate  (cytosol)
   Genes: 1005532.3.4790_7.peg
   MetaNetX MNXR5843

2. Phosphopantetheine Adenylyltransferase (Ec 2.7.7.3) (PTPAT)
   ATP + H+ + Pantetheine 4-phosphate -> Dephospho-CoA + Diphosphate  (cytosol)
   Genes: 1005532.3.4390_15.peg
   MetaNetX MNXR4514

3. Dephospho Coenzyme A Kinase (DPCOAK), EC 2.7.1.24
   ATP + Dephospho-CoA -> ADP + CoA + H+  (cytosol)
   Genes: 1005532.3.119_12.peg
   Rhea 18248; KEGG R00130; MetaNetX MNXR97762

4. 2 dehydropantoate formaldehyde lyase 3 methyl 2 oxobutanoate forming (2DHPL)
   2-Dehydropantoate <-> 3-methyl-2-oxobutanoate + formaldehyde  (cytosol)
   Genes: ECEC4436_RS02430
   MetaNetX MNXR7147

5. 3-methyl-2-oxobutanoate hydroxymethyltransferase (MOHMT), EC 2.1.2.11
   3-methyl-2-oxobutanoate + H2O + 5,10-Methylenetetrahydrofolate -> 2-Dehydropantoate + 5,6,7,8-Tetrahydrofolate  (cytosol)
   Genes: 1005532.3.150.peg
   MetaNetX MNXR3626

6. 2-dehydropantoate 2-reductase (DPR), EC 1.1.1.169
   2-Dehydropantoate + H+ + NADPH -> NADP+ + (R)-Pantoate  (cytosol)
   Genes: 1005532.3.481.peg

7. pantothenate synthase (PANTS), EC 6.3.2.1
   beta-alanine + ATP + (R)-Pantoate -> AMP + H+ + (R)-Pantothenate + Diphosphate  (cytosol)
   Genes: 1005532.3.149.peg
   MetaNetX MNXR4088

8. Pantothenate Kinase (PNTK), EC 2.7.1.33
   ATP + (R)-Pantothenate -> D-4-Phosphopantothenate + ADP + H+  (cytosol)
   Genes: 1005532.3.4790_7.peg
   Rhea 16376; KEGG R03018; MetaNetX MNXR103050

9. Phosphopantothenate-Cysteine Ligase (PPNCL3), EC 6.3.2.-, 6.3.2.5
   D-4-Phosphopantothenate + ATP + L-cysteine -> N-((R)-4-Phosphopantothenoyl)-L-cysteine + AMP + H+ + Diphosphate  (cytosol)
   Genes: ECEC4436_RS04485
   Rhea 25159; KEGG R04230; MetaNetX MNXR103120

10. Phosphopantothenoylcysteine Decarboxylase (PPCDC), EC 4.1.1.36
   N-((R)-4-Phosphopantothenoyl)-L-cysteine + H+ -> CO2 + Pantetheine 4-phosphate  (cytosol)
   Genes: 1005532.3.4395.peg
   Rhea 16796; KEGG R03269; MetaNetX MNXR103098

11. (R)-4-Phosphopantothenate:L-Cysteine Ligase Ec:6.3.2.5 (r0671)
   D-4-Phosphopantothenate + CTP + L-cysteine -> N-((R)-4-Phosphopantothenoyl)-L-cysteine + CMP + H+ + Diphosphate  (cytosol)
   Genes: 1005532.3.4395.peg
   MetaNetX MNXR4400

12. acyl-carrier protein synthase (ACPS1), EC 2.7.8.7
   apoprotein + CoA -> acyl carrier protein + H+ + adenosine 3,5-bismonophosphate(4-)  (cytosol)
   Genes: ECEC4436_RS09730 or ECEC4436_RS19540
   MetaNetX MNXR81542

13. [acyl-carrier-protein] phosphodiesterase (ACPpds), EC 3.1.4.14
   acyl carrier protein + H2O -> apoprotein + H+ + Pantetheine 4-phosphate  (cytosol)
   Genes: ECEC4436_RS23140
   MetaNetX MNXR81549